De Novo Triacylglycerol Biosynthesis TG(22:4(7Z,10Z,13Z,16Z)/18:4(6Z,9Z,12Z,15Z)/22:5(4Z,7Z,10Z,13Z,16Z)) (SMP0025397, PW026272)

Organism: Homo sapiens
Category: Metabolite Pathway / Metabolic

Description:
A triglyceride (TG, triacylglycerol, TAG, or triacylglyceride) is an ester derived from glycerol and three fatty acids. Triglycerides are the main constituents of body fat in humans and other animals, as well as vegetable fat. They are also present in the blood to enable the bidirectional transference of adipose fat and blood glucose from the liver, and are a major component of human skin oils. (Wikipedia) De novo biosynthesis of triglycerides is also known as the phosphatidic acid pathway, and it is mainly associated with the liver and adipose tissue. All membrane-localized enzymes are coloured dark green in the image. First, dihydroxyacetone phosphate (or glycerone phosphate) from glycolysis is used by the cytosolic enzyme glycerol-3-phosphate dehydrogenase [NAD(+)] to synthesize sn-glycerol 3-phosphate. Second, the mitochondrial outer membrane enzyme glycerol-3-phosphate acyltransferase esterifies an acyl-group to the sn-1 position of sn-glycerol 3-phosphate to form 1-acyl-sn-glycerol 3-phosphate (lysophosphatidic acid or LPA). The next three steps are localized to the endoplasmic reticulum membrane. The enzyme 1-acyl-sn-glycerol-3-phosphate acyltransferase converts LPA into phosphatidic acid (1,2-diacyl-sn-glycerol 3-phosphate) by esterifying an acyl-group to the sn-2 position of the glycerol backbone. Next, magnesium-dependent phosphatidate phosphatase catalyzes the conversion of phosphatidic acid into diacylglycerol. Last, the enzyme diacylglycerol O-acyltransferase synthesizes triacylglycerol from diacylglycerol and a fatty acyl-CoA.

Steps:
1. NADH + Dihydroxyacetone phosphate + Hydrogen Ion => NAD + Glycerol 3-phosphate; catalyst: Glycerol-3-phosphate dehydrogenase [NAD(+)], cytoplasmic (GPD1)
2. Glycerol 3-phosphate + Adrenoyl-CoA => Coenzyme A + LPA(22:4(7Z,10Z,13Z,16Z)/0:0); catalyst: Glycerol-3-phosphate acyltransferase 1, mitochondrial (GPAM)
3. LPA(22:4(7Z,10Z,13Z,16Z)/0:0) + Stearidonoyl-CoA => Coenzyme A + PA(22:4(7Z,10Z,13Z,16Z)/18:4(6Z,9Z,12Z,15Z)); catalyst: 1-acyl-sn-glycerol-3-phosphate acyltransferase alpha (AGPAT1)
4. Water + PA(22:4(7Z,10Z,13Z,16Z)/18:4(6Z,9Z,12Z,15Z)) => DG(22:4(7Z,10Z,13Z,16Z)/18:4(6Z,9Z,12Z,15Z)/0:0) + Phosphate; catalyst: Phosphatidate phosphatase LPIN1 (LPIN1)
5. Osbondoyl-CoA + DG(22:4(7Z,10Z,13Z,16Z)/18:4(6Z,9Z,12Z,15Z)/0:0) => Coenzyme A + TG(22:4(7Z,10Z,13Z,16Z)/18:4(6Z,9Z,12Z,15Z)/22:5(4Z,7Z,10Z,13Z,16Z)); catalyst: Diacylglycerol O-acyltransferase 1 (DGAT1)

Linked pathways:
Glycolysis via Dihydroxyacetone phosphate

Proteins:
Glycerol-3-phosphate acyltransferase 1, mitochondrial (GPAM, Q9HCL2); Glycerol-3-phosphate dehydrogenase [NAD(+)], cytoplasmic (GPD1, P21695); 1-acyl-sn-glycerol-3-phosphate acyltransferase alpha (AGPAT1, Q99943); Diacylglycerol O-acyltransferase 1 (DGAT1, O75907); Phosphatidate phosphatase LPIN1 (LPIN1, Q14693)

Metabolites:
Adrenoyl-CoA; Coenzyme A; DG(22:4(7Z,10Z,13Z,16Z)/18:4(6Z,9Z,12Z,15Z)/0:0); Dihydroxyacetone phosphate; Glycerol 3-phosphate; Hydrogen Ion; LPA(22:4(7Z,10Z,13Z,16Z)/0:0); NAD; NADH; Osbondoyl-CoA; PA(22:4(7Z,10Z,13Z,16Z)/18:4(6Z,9Z,12Z,15Z)); Phosphate; Stearidonoyl-CoA; TG(22:4(7Z,10Z,13Z,16Z)/18:4(6Z,9Z,12Z,15Z)/22:5(4Z,7Z,10Z,13Z,16Z)); Water

References:
PMID 18238778, PMID 21873652, PMID 16214399, PMID 8944226, PMID 24549054, PMID 7772607, PMID 14702039, PMID 17974005